One subsystem of Gut microbiome atlas model msp_0108, a genome-scale metabolic model of Enterobacter hormaechei (metagenomic species pangenome msp_0108): 16 reactions.
The model file names no subsystems; reactions are grouped by the subsystem or pathway that their identifiers have in BiGG, VMH, KEGG or MetaCyc, so a group may be only a fragment of its pathway.

reaction | equation | compartment | EC | gene rule | PMID
5,6,7,8-Tetrahydrofolate:NAD+ oxidoreductase | NADH + H+ + Dihydrofolate → NAD + Tetrahydrofolate | cytosol | 1.5.1.3 | - | -
Formate:tetrahydrofolate ligase (ADP-forming) | ATP + Formate + Tetrahydrofolate → ADP + Phosphate + 10-Formyltetrahydrofolate | cytosol | 3.5.4.9, 6.3.4.3 | - | -
5,10-Methenyltetrahydrofolate 5-hydrolase(decyclizing) | H2O + 5-10-Methenyltetrahydrofolate ⇌ H+ + 10-Formyltetrahydrofolate | cytosol | 3.5.4.9, 6.3.4.3 | - | -
10-Formyltetrahydrofolate:L-methionyl-tRNA N-formyltransferase | 10-Formyltetrahydrofolate + L-Methionyl-tRNA → H+ + Tetrahydrofolate + N-Formylmethionyl-tRNA | cytosol | 2.1.2.9 | - | -
dihydrofolate reductase | 2 NADP + Tetrahydrofolate → 2 NADPH + 2 H+ + Folate | cytosol | 1.5.1.3 | - | -
5,6,7,8-Tetrahydrofolate:NAD+ oxidoreductase | 2 NAD + Tetrahydrofolate ⇌ 2 NADH + 2 H+ + Folate | cytosol | 1.5.1.3 | - | -
5,6,7,8-Tetrahydrofolate:NADP+ oxidoreductase | NADPH + H+ + Dihydrofolate → NADP + Tetrahydrofolate | cytosol | 1.5.1.3 | - | -
5,10-methylenetetrahydrofolate:NADP+ oxidoreductase | NADP + 5-10-Methylenetetrahydrofolate ⇌ NADPH + 5-10-Methenyltetrahydrofolate | cytosol | 1.5.1.5 | - | -
S-Aminomethyldihydrolipoylprotein:(6S)-tetrahydrofolate | H2O + 5-10-Methenyltetrahydrofolate ⇌ H+ + 5-Formyltetrahydrofolate | cytosol | 2.1.2.10 | - | -
5-Formyltetrahydrofolate cyclo-ligase (ADP-forming) | ATP + 5-Formyltetrahydrofolate → ADP + Phosphate + 5-10-Methenyltetrahydrofolate | cytosol | 6.3.3.2 | - | -
rxn03005 | H2O + 5-10-Methenyltetrahydrofolate + GAR → 2 H+ + Tetrahydrofolate + N-Formyl-GAR | cytosol | 2.1.2.2 | - | -
5-Formyltetrahydrofolate:L-glutamate N-formiminotransferase | L-Glutamate + 5-Formyltetrahydrofolate → H+ + Tetrahydrofolate + N-Formyl-L-glutamate | cytosol | 2.1.2.5 | - | -
5-methyltetrahydrofolate:NADP+ oxidoreductase | NADPH + H+ + 5-10-Methylenetetrahydrofolate → NADP + 5-Methyltetrahydrofolate | cytosol | 1.5.1.20, 1.7.99.5 | - | -
Dihydrofolate:NAD+ oxidoreductase | NAD + Dihydrofolate → NADH + H+ + Folate | cytosol | 1.5.1.3 | - | -
Dihydrofolate:NADP+ oxidoreductase | NADP + Dihydrofolate → NADPH + H+ + Folate | cytosol | 1.5.1.3 | - | -
5-methyltetrahydrofolate:NAD+ oxidoreductase | NADH + H+ + 5-10-Methylenetetrahydrofolate → NAD + 5-Methyltetrahydrofolate | cytosol | 1.5.1.20 | - | -

Subsystem: One carbon pool by folate